One subsystem of AGORA2 Enterococcus faecium TX1330, a genome-scale metabolic model of Enterococcus faecium TX1330, version 2.01: 3 reactions and 4 genes.

1. tRNA uracil 4-sulfurtransferase
   Adenylyl-[ThiS protein] + S-sulfanylcysteine-[IscS protein] + NADPH <=> AMP + HS-[IscS protein] + NADP+ + Thiocarboxy-[ThiS protein]  (cytosol)
   Genes: 525279.3.2262_15.peg

2. thiazole phosphate synthesis
   ATP + L-cysteine + 1-deoxy-D-xylulose 5-phosphate + L-tyrosine => 4-Hydroxy-benzyl alcohol + 4-Methyl-5-(2-phosphoethyl)-thiazole + L-alanine + AMP + CO2 + H2O + H+ + Diphosphate  (cytosol)
   Genes: 525279.3.peg.1015 or 525279.3.peg.2261

3. Thiamin Pyrophosphokinase (Ec 2.7.6.2)
   ATP + Thiamin => AMP + H+ + Thiamine diphosphate  (cytosol)
   Genes: 525279.3.peg.2105

Subsystem: Thiamine metabolism